# Phosphonate and phosphinate metabolism - Streptomyces sp. RPA4-2
KEGG pathway srpz00440
Organism: Streptomyces sp. RPA4-2 (Prokaryotes > Bacteria > Actinomycetota > Streptomyces)
The steps and any description are KEGG's general ones. This genome's genes are matched to them by orthology.
Class: Metabolism > Metabolism of other amino acids

[Reactions]
  Demethylphosphinothricin => N-Acetyldemethylphosphinothricin. Demethylphosphinothricin + Acetyl-CoA <=> N-Acetyldemethylphosphinothricin + CoA (R08871, EC 2.3.1.183). Catalysed by phosphinothricin acetyltransferase: HEP85_17810.
  L-Phosphinothricin => N-Acetylphosphinothricin. Acetyl-CoA + L-Phosphinothricin <=> CoA + N-Acetylphosphinothricin (R08938, EC 2.3.1.183). Catalysed by phosphinothricin acetyltransferase: HEP85_17810.
  N-Monomethyl-2-aminoethylphosphonate => Phosphonoacetaldehyde. N-Monomethyl-2-aminoethylphosphonate + Oxygen + H2O <=> Phosphonoacetaldehyde + Methylamine + Hydrogen peroxide (R13384, EC 1.5.3.27). Catalysed by 2-(methylaminoethyl)phosphonate oxidase: HEP85_15805.
  2-Aminoethylphosphonate => Phosphonoacetaldehyde. 2-Aminoethylphosphonate + Oxygen + H2O <=> Phosphonoacetaldehyde + Ammonia + Hydrogen peroxide (R13389, EC 1.5.3.27). Catalysed by 2-(methylaminoethyl)phosphonate oxidase: HEP85_15805.
